One subsystem of R_gnavus (DriesClose/Validation-PaRMMoSaHN), a genome-scale metabolic model of an organism or community that the file does not name: 36 reactions and 15 genes.

1. ATP:D-glucose 6-phosphotransferase, EC 2.7.1.1, 2.7.1.2
   D-Glucose + ATP → H+ + ADP + D-glucose-6-phosphate  (cytosol)
   Genes: BPNJPA_02350 or BPNJPA_04840

2. D-glucose-6-phosphate aldose-ketose-isomerase, EC 5.3.1.9
   D-glucose-6-phosphate ⇌ D-fructose-6-phosphate  (cytosol)
   Genes: BPNJPA_03435

3. D-Fructose 6-phosphate:D-glyceraldehyde-3-phosphate glycolaldehyde transferase, EC 2.2.1.1
   D-fructose-6-phosphate + Glyceraldehyde3-phosphate ⇌ D-Xylulose5-phosphate + D-Erythrose4-phosphate  (cytosol)

4. D-Ribulose-5-phosphate 3-epimerase, EC 5.1.3.1
   D-Ribulose5-phosphate ⇌ D-Xylulose5-phosphate  (cytosol)
   Genes: BPNJPA_04385 or BPNJPA_15505

5. Sedoheptulose-7-phosphate:D-glyceraldehyde-3-phosphate glycolaldehyde transferase, EC 2.2.1.1
   Glyceraldehyde3-phosphate + Sedoheptulose7-phosphate ⇌ ribose-5-phosphate + D-Xylulose5-phosphate  (cytosol)

6. D-ribose-5-phosphate aldose-ketose-isomerase, EC 5.3.1.6
   ribose-5-phosphate ⇌ D-Ribulose5-phosphate  (cytosol)
   Genes: BPNJPA_01305

7. D-ribose-5-phosphate aldose-ketose-isomerase, EC 5.3.1.6
   alpha-D-Ribose 5-phosphate ⇌ D-Ribulose5-phosphate  (cytosol)
   Genes: BPNJPA_01305

8. sedoheptulose-7-phosphate:D-glyceraldehyde-3-phosphate glycolaldehydetransferase, EC 2.2.1.1
   ribose-5-phosphate + Aminofructose 6-phosphate ⇌ Sedoheptulose7-phosphate + Iminoerythrose 4-phosphate  (cytosol)

9. sedoheptulose-7-phosphate:D-glyceraldehyde-3-phosphate glyceronetransferase, EC 2.2.1.2
   Glyceraldehyde3-phosphate + Sedoheptulose7-phosphate ⇌ D-fructose-6-phosphate + D-Erythrose4-phosphate  (cytosol)
   Genes: BPNJPA_02885

10. beta-D-Glucose 6-phosphate ketol-isomerase, EC 5.3.1.9
   beta-D-Glucose 6-phosphate ⇌ D-fructose-6-phosphate  (cytosol)
   Genes: BPNJPA_03435

11. beta-D-Fructose 6-phosphate:D-glyceraldehyde-3-phosphate glycolaldehyde transferase, EC 2.2.1.1
   Glyceraldehyde3-phosphate + 6-O-phosphonato-beta-D-fructofuranose ⇌ D-Xylulose5-phosphate + D-Erythrose4-phosphate  (cytosol)

12. D-xylulose-5-phosphate:thiamin diphosphate glycolaldehydetransferase, EC 2.2.1.1
   TPP + D-Xylulose5-phosphate ⇌ Glyceraldehyde3-phosphate + 2-(1,2-Dihydroxyethyl)-TPP  (cytosol)

13. D-Glyceraldehyde-3-phosphate:NAD+ oxidoreductase(phosphorylating), EC 1.2.1.12
   Phosphate + NAD + Glyceraldehyde3-phosphate ⇌ H+ + NADH + 1,3-Bisphospho-D-glycerate  (cytosol)
   Genes: BPNJPA_06115

14. ATP:3-phospho-D-glycerate 1-phosphotransferase, EC 2.7.2.3
   3-Phosphoglycerate + ATP ⇌ ADP + 1,3-Bisphospho-D-glycerate  (cytosol)
   Genes: BPNJPA_06120

15. Sedoheptulose-7-phosphate:D-glyceraldehyde-3-phosphate glycolaldehyde transferase, EC 2.2.1.1
   Glyceraldehyde3-phosphate + Sedoheptulose7-phosphate ⇌ D-Xylulose5-phosphate + alpha-D-Ribose 5-phosphate  (cytosol)

16. sedoheptulose-7-phosphate:D-glyceraldehyde-3-phosphate glycolaldehydetransferase, EC 2.2.1.1
   Aminofructose 6-phosphate + alpha-D-Ribose 5-phosphate ⇌ Sedoheptulose7-phosphate + Iminoerythrose 4-phosphate  (cytosol)

17. D-Sedoheptulose-7-phosphate:thiamin diphosphate glycolaldehydetransferase, EC 2.2.1.1
   TPP + Sedoheptulose7-phosphate ⇌ ribose-5-phosphate + 2-(1,2-Dihydroxyethyl)-TPP  (cytosol)

18. D-Sedoheptulose-7-phosphate:thiamin diphosphate glycolaldehydetransferase, EC 2.2.1.1
   TPP + Sedoheptulose7-phosphate ⇌ 2-(1,2-Dihydroxyethyl)-TPP + alpha-D-Ribose 5-phosphate  (cytosol)

19. alpha-D-Glucose 6-phosphate ketol-isomerase, EC 5.3.1.9
   D-glucose-6-phosphate ⇌ beta-D-Glucose 6-phosphate  (cytosol)
   Genes: BPNJPA_03435

20. ATP:acetate phosphotransferase, EC 2.7.2.1
   ATP + Acetate ⇌ ADP + Acetylphosphate  (cytosol)
   Genes: BPNJPA_08635

21. 2-phospho-D-glycerate hydro-lyase (phosphoenolpyruvate-forming), EC 4.2.1.11
   2-Phospho-D-glycerate ⇌ H2O + Phosphoenolpyruvate  (cytosol)
   Genes: BPNJPA_06610 or BPNJPA_13120

22. ATP:pyruvate 2-O-phosphotransferase, EC 2.7.1.40
   H+ + ADP + Phosphoenolpyruvate → Pyruvate + ATP  (cytosol)
   Genes: BPNJPA_08920

23. (S)-Lactate:NAD+ oxidoreductase, EC 1.1.1.27
   NAD + L-Lactate ⇌ H+ + Pyruvate + NADH  (cytosol)
   Genes: BPNJPA_02270

24. GTP:pyruvate 2-O-phosphotransferase, EC 2.7.1.40
   H+ + Phosphoenolpyruvate + GDP → Pyruvate + GTP  (cytosol)
   Genes: BPNJPA_08920

25. CTP:pyruvate 2-O-phosphotransferase, EC 2.7.1.40
   H+ + Phosphoenolpyruvate + CDP → Pyruvate + CTP  (cytosol)
   Genes: BPNJPA_08920

26. UTP:pyruvate 2-O-phosphotransferase, EC 2.7.1.40
   H+ + UDP + Phosphoenolpyruvate → Pyruvate + UTP  (cytosol)
   Genes: BPNJPA_08920

27. ITP:pyruvate 2-O-phosphotransferase, EC 2.7.1.40
   H+ + Phosphoenolpyruvate + IDP → Pyruvate + ITP  (cytosol)
   Genes: BPNJPA_08920

28. dATP:pyruvate 2-O-phosphotransferase, EC 2.7.1.40
   H+ + Phosphoenolpyruvate + dADP → Pyruvate + dATP  (cytosol)
   Genes: BPNJPA_08920

29. dGTP:pyruvate 2-O-phosphotransferase, EC 2.7.1.40
   H+ + Phosphoenolpyruvate + dGDP → Pyruvate + dGTP  (cytosol)
   Genes: BPNJPA_08920

30. NTP:pyruvate O2-phosphotransferase, EC 2.7.1.40
   H+ + Phosphoenolpyruvate + NDP → Pyruvate + NTP  (cytosol)
   Genes: BPNJPA_08920

31. 2-Phospho-D-glycerate 2,3-phosphomutase, EC 5.4.2.12
   2-Phospho-D-glycerate ⇌ 3-Phosphoglycerate  (cytosol)
   Genes: BPNJPA_06155

32. ATP:beta-D-glucose 6-phosphotransferase, EC 2.7.1.1, 2.7.1.2
   beta-D-Glucose + ATP → H+ + ADP + beta-D-Glucose 6-phosphate  (cytosol)
   Genes: BPNJPA_02350 or BPNJPA_04840

33. 3-Mercaptolactate:NAD+ oxidoreductase, EC 1.1.1.27
   NAD + 3-Mercaptolactate ⇌ H+ + NADH + Mercaptopyruvate  (cytosol)
   Genes: BPNJPA_02270

34. 3-Phospho-D-erythronate hydro-lyase, EC 4.2.1.11
   3-Phospho-D-erythronate ⇌ H2O + Phosphoenol-4-deoxy-3-tetrulosonate  (cytosol)
   Genes: BPNJPA_06610 or BPNJPA_13120

35. ATP:alpha-D-glucose 6-phosphotransferase, EC 2.7.1.1, 2.7.1.2
   ATP + ALPHA-D-GLUCOSE → H+ + ADP + 6-O-phosphonato-alpha-D-glucopyranose  (cytosol)
   Genes: BPNJPA_02350 or BPNJPA_04840

36. alpha-D-Glucose 6-phosphate ketol-isomerase, EC 5.3.1.9
   6-O-phosphonato-alpha-D-glucopyranose ⇌ 6-O-phosphonato-beta-D-fructofuranose  (cytosol)
   Genes: BPNJPA_03435

Genes: BPNJPA_08920, BPNJPA_02350, BPNJPA_04840, BPNJPA_08635, BPNJPA_06610, BPNJPA_13120, BPNJPA_02270, BPNJPA_03435, BPNJPA_01305, BPNJPA_06115, BPNJPA_06120, BPNJPA_06155, BPNJPA_04385, BPNJPA_15505, BPNJPA_02885

Subsystem: Bifidobacterium shunt